One subsystem of AGORA2 Helicobacter pylori HP250BFiii, a genome-scale metabolic model of Helicobacter pylori HP250BFiii, version 2.01: 15 reactions and 17 genes.
Reactions are grouped by the subsystem they have in other AGORA2 strains.

1. aconitase (half-reaction A, Citrate hydro-lyase), EC 4.2.1.3
   Citrate ⇌ cis-Aconitate + H2O  (cytoplasm)
   Genes: HMPREF1445_RS09170

2. aconitase (half-reaction B, Isocitrate hydro-lyase), EC 4.2.1.3
   cis-Aconitate + H2O ⇌ Isocitrate  (cytoplasm)
   Genes: HMPREF1445_RS09170

3. Isocitrate Dehydrogenase (NADP), EC 1.1.1.42
   Isocitrate + NADP+ → 2-Oxoglutarate + CO2 + NADPH  (cytoplasm)
   Genes: 1159073.3.1480_7.peg

4. 2-oxoglutarate synthase (rev), EC 1.2.7.3
   CO2 + Reduced ferredoxin + Succinyl-CoA ⇌ 2-Oxoglutarate + CoA + Oxidized ferredoxin + H+  (cytoplasm)
   Genes: 1159073.3.747_15.peg or 1159073.3.748_14.peg or 1159073.3.749_16.peg

5. Oxaloacetate synthase, reversible, EC 2.3.3.1, 2.3.3.3, 4.1.3.7
   Citrate + CoA + H+ ⇌ Acetyl-CoA + H2O + Oxaloacetate  (cytoplasm)
   Genes: 1159073.3.1479.peg

6. (S)-Malate:FAD oxidoreductase, EC 1.1.5.4
   FAD + L-malate ⇌ FADH2 + Oxaloacetate  (cytoplasm)
   Genes: HMPREF1445_RS05725 or WP_000061426.1

7. ITP oxaloacetate carboxy lyase adding ITP phosphoenolpyruvate forming, irreversible
   ITP(3-) + Oxaloacetate → CO2 + IDP(3-) + Phosphoenolpyruvate  (cytoplasm)
   Genes: HMPREF1445_RS09485 or WP_001949829.1

8. succinate dehyrdogenase, EC 1.3.99.1
   FADH2 + Ubiquinone-8 ⇌ FAD + Ubiquinol-8  (cytoplasm)
   Genes: HMPREF1445_RS05015 and HMPREF1445_RS05020

9. fumarate reductase, EC 1.3.99.1
   Fumarate + Menaquinol 8 → Menaquinone 8 + Succinate  (cytoplasm)
   Genes: 1159073.3.122_22.peg or 1159073.3.123_25.peg

10. Malate dehydrogenase (menaquinone 8 as acceptor), EC 1.1.5.4
   L-malate + Menaquinone 8 → Menaquinol 8 + Oxaloacetate  (cytoplasm)
   Genes: 1159073.3.1546_40.peg

11. succinate dehydrogenase, EC 1.3.5.2
   FAD + Succinate ⇌ FADH2 + Fumarate  (cytoplasm)
   Genes: (HMPREF1445_RS05020 and HMPREF1445_RS05015 and unknown gene) or WP_001949760.1

12. fumarate reductase, EC 1.3.99.1
   2-Demethylmenaquinol 8 + Fumarate → 2-Demethylmenaquinone 8 + Succinate  (cytoplasm)
   Genes: 1159073.3.122_22.peg or 1159073.3.123_25.peg

13. fumarate reductase, EC 1.3.99.1
   Fumarate + Ubiquinol-8 → Ubiquinone-8 + Succinate  (cytoplasm)

14. Fumarase, EC 4.2.1.2
   Fumarate + H2O ⇌ L-malate  (cytoplasm)
   Genes: 1159073.3.1040_36.peg

15. Malate dehydrogenase (ubiquinone 8 as acceptor), EC 1.1.5.4
   L-malate + Ubiquinone-8 → Oxaloacetate + Ubiquinol-8  (cytoplasm)
   Genes: 1159073.3.1546_40.peg

Subsystem: Citric acid cycle